# De Novo Triacylglycerol Biosynthesis TG(20:0/20:0/10:0) (SMP0101008, PW102048)

Organism: Mus musculus
Category: Metabolite Pathway / Metabolic
Propagated by homology from SMP0026236

## Summary
A triglyceride (TG, triacylglycerol, TAG, or triacylglyceride) is an ester derived from glycerol and three fatty acids. Triglycerides are the main constituents of body fat in humans and other animals, as well as vegetable fat. They are also present in the blood to enable the bidirectional transference of adipose fat and blood glucose from the liver, and are a major component of human skin oils (Wikipedia). De novo biosynthesis of triglycerides is also known as the phosphatidic acid pathway, and it is mainly associated with the liver and adipose tissue. All membrane-localized enzymes are coloured dark green in the image. First, dihydroxyacetone phosphate (or glycerone phosphate) from glycolysis is used by the cytosolic enzyme glycerol-3-phosphate dehydrogenase [NAD(+)] to synthesize sn-glycerol 3-phosphate. Second, the mitochondrial outer membrane enzyme glycerol-3-phosphate acyltransferase esterifies an acyl-group to the sn-1 position of sn-glycerol 3-phosphate to form 1-acyl-sn-glycerol 3-phosphate (lysophosphatidic acid or LPA). The next three steps are localized to the endoplasmic reticulum membrane. The enzyme 1-acyl-sn-glycerol-3-phosphate acyltransferase converts LPA into phosphatidic acid (1,2-diacyl-sn-glycerol 3-phosphate) by esterifying an acyl-group to the sn-2 position of the glycerol backbone. Next, magnesium-dependent phosphatidate phosphatase catalyzes the conversion of phosphatidic acid into diacylglycerol. Last, the enzyme diacylglycerol O-acyltransferase synthesizes triacylglycerol from diacylglycerol and a fatty acyl-CoA.

## Proteins
Diacylglycerol O-acyltransferase 1 (Dgat1, Q9Z2A7); Glycerol-3-phosphate acyltransferase 1, mitochondrial (Gpam, Q61586); Phosphatidate phosphatase LPIN1 (Lpin1, Q91ZP3); 1-acyl-sn-glycerol-3-phosphate acyltransferase beta (Agpat2, Q8K3K7); Glycerol-3-phosphate dehydrogenase [NAD(+)], cytoplasmic (Gpd1, P13707)

## Metabolites
Coenzyme A; DG(20:0/20:0/0:0); Decanoyl-CoA; Dihydroxyacetone phosphate; Eicosanoyl-CoA; Glycerol 3-phosphate; Hydrogen Ion; LPA(20:0/0:0); NAD; NADH; PA(20:0/20:0); Phosphate; TG(20:0/20:0/10:0); Water

## Reactions
1. NADH + Dihydroxyacetone phosphate + Hydrogen Ion => NAD + Glycerol 3-phosphate; enzyme: Glycerol-3-phosphate dehydrogenase [NAD(+)], cytoplasmic (Gpd1)
2. Eicosanoyl-CoA + Glycerol 3-phosphate => Coenzyme A + LPA(20:0/0:0); enzyme: Glycerol-3-phosphate acyltransferase 1, mitochondrial (Gpam)
3. Transport: LPA(20:0/0:0) [Mitochondrial Outer Membrane] => LPA(20:0/0:0) [Endoplasmic Reticulum Membrane]
4. Eicosanoyl-CoA + LPA(20:0/0:0) => Coenzyme A + PA(20:0/20:0); enzyme: 1-acyl-sn-glycerol-3-phosphate acyltransferase beta (Agpat2)
5. Water + PA(20:0/20:0) => DG(20:0/20:0/0:0) + Phosphate; enzyme: Phosphatidate phosphatase LPIN1 (Lpin1)
6. DG(20:0/20:0/0:0) + Decanoyl-CoA => Coenzyme A + TG(20:0/20:0/10:0); enzyme: Diacylglycerol O-acyltransferase 1 (Dgat1)

## Linked pathways
Glycolysis via Dihydroxyacetone phosphate

## References
PMID 8944226, PMID 3027100, PMID 3755721, PMID 3015943, PMID 11792863, PMID 11138012, PMID 16141072